One subsystem of blankName (saracardoso/Metabolic_Models), a genome-scale metabolic model of Homo sapiens: 8 reactions and 9 genes.

reaction | equation | compartment | EC | gene rule | PMID
Phosphatidylinositol-3,4-Bisphosphate 4-Phosphatase | H2O + phosphatidylinositol-4,5-bisphosphate -> 1-phosphatidyl-1D-myo-inositol-5-phosphate + Pi | nucleus | 3.1.3.66 | - | 11756679, 7556092, 7567999, 9295334, 9356448 Closed in the default model.
Phosphatidylinositol-3,4,5-Trisphosphate 3-Phosphatase | 1-phosphatidyl-1D-myo-inositol-5-phosphate + H2O -> PI pool + Pi | nucleus | 3.1.3.67 | - | 7556092, 9367831 Closed in the default model.
Phospholipase D | H2O + PI pool -> H+ + inositol + phosphatidate-LD-PI pool | cytosol | 3.1.4.4 | PLD2 | 3135804 Closed in the default model.
Phospholipase D | H2O + PI pool -> H+ + inositol + phosphatidate-LD-PI pool | endoplasmic reticulum | 3.1.4.4 | PLD1 | 3135804 Closed in the default model.
Phosphatidylinositol-3,4-Bisphosphate 4-Phosphatase | H2O + phosphatidylinositol-4,5-bisphosphate -> Pi + 1-phosphatidyl-1D-myo-inositol-5-phosphate | mitochondria | 3.1.3.66 | OXSM | 11756679, 7556092, 7567999, 9295334, 9356448 Closed in the default model.
1-Phosphatidylinositol 4-Kinase | ATP + 1-phosphatidyl-1D-myo-inositol-5-phosphate -> ADP + H+ + phosphatidylinositol-4,5-bisphosphate | mitochondria | 2.7.1.67 | PI4KB or PI4KA | 10358929, 11493657, 7961848, 9211928 Closed in the default model.
1-Phosphatidylinositol-4-Phosphate 5-Kinase | ATP + phosphatidylinositol-3,5-bisphosphate -> ADP + H+ + phosphatidylinositol-3,4,5-trisphosphate | endoplasmic reticulum | 2.7.1.68 | PIP4K2A or PIP4K2C or PIP4K2B | 10231032, 10358929, 11493657, 9211928 Closed in the default model.
Phosphatidylinositol-3,4,5-Trisphosphate 3-Phosphatase | H2O + phosphatidylinositol-3,4,5-trisphosphate -> phosphatidylinositol-3,5-bisphosphate + Pi | endoplasmic reticulum | 3.1.3.67 | TPTE2 | 7556092 Closed in the default model.

Genes: OXSM, PIP4K2A, PIP4K2C, PIP4K2B, PI4KB, PI4KA, TPTE2, PLD2, PLD1

Subsystem: Phosphatidylinositol phosphate metabolism